Cardiolipin Biosynthesis CL(18:0/18:0/20:4(5Z,8Z,11Z,14Z)/22:6(4Z,7Z,10Z,13Z,16Z,19Z)) (SMP0078266, PW079282)

Organism: Bos taurus
Category: Metabolic

Reactions:
1. NADH + Dihydroxyacetone phosphate + Hydrogen Ion => NAD + Glycerol 3-phosphate; catalyst: Glycerol-3-phosphate dehydrogenase [NAD(+)], cytoplasmic (GPD1)
2. Stearoyl-CoA + Glycerol 3-phosphate => Coenzyme A + LPA(18:0/0:0); catalyst: Dihydroxyacetone phosphate acyltransferase (GNPAT)
3. Stearoyl-CoA + LPA(18:0/0:0) => Coenzyme A + PA(18:0/18:0); catalyst: 1-acyl-sn-glycerol-3-phosphate acyltransferase delta (AGPAT4)
4. Transport: PA(18:0/18:0) [Mitochondrial Outer Membrane] => PA(18:0/18:0) [Mitochondrial Inner Membrane]
5. Cytidine triphosphate + PA(18:0/18:0) => Pyrophosphate + CDP-DG(18:0/18:0); catalyst: Phosphatidate cytidylyltransferase 2 (CDS2); EC 2.7.7.41
6. CDP-DG(18:0/18:0) + Glycerol 3-phosphate => Cytidine monophosphate + PGP(18:0/18:0); catalyst: CDP-diacylglycerol--glycerol-3-phosphate 3-phosphatidyltransferase, mitochondrial (PGS1); EC 2.7.8.5
7. Water + PGP(18:0/18:0) => PG(18:0/18:0) + Phosphate; catalyst: Protein tyrosine phosphatase, mitochondrial 1 (PTPMT1)
8. CDP-DG(20:4(5Z,8Z,11Z,14Z)/22:6(4Z,7Z,10Z,13Z,16Z,19Z)) + PG(18:0/18:0) => Cytidine monophosphate + CL(18:0/18:0/20:4(5Z,8Z,11Z,14Z)/22:6(4Z,7Z,10Z,13Z,16Z,19Z)); catalyst: CRLS1 protein (CRLS1)

Linked pathways:
Glycolysis via Dihydroxyacetone phosphate

Proteins:
Glycerol-3-phosphate dehydrogenase [NAD(+)], cytoplasmic (GPD1, Q5EA88); Phosphatidate cytidylyltransferase 2 (CDS2, A0JNC1); Dihydroxyacetone phosphate acyltransferase (GNPAT, A4IF87); CDP-diacylglycerol--glycerol-3-phosphate 3-phosphatidyltransferase, mitochondrial (PGS1, Q2KJ28); CRLS1 protein (CRLS1, A5PJS7); Protein tyrosine phosphatase, mitochondrial 1 (PTPMT1, Q2NKZ7); 1-acyl-sn-glycerol-3-phosphate acyltransferase delta (AGPAT4, Q5E9R2)

Metabolites:
CDP-DG(18:0/18:0); CDP-DG(20:4(5Z,8Z,11Z,14Z)/22:6(4Z,7Z,10Z,13Z,16Z,19Z)); CL(18:0/18:0/20:4(5Z,8Z,11Z,14Z)/22:6(4Z,7Z,10Z,13Z,16Z,19Z)); Coenzyme A; Cytidine monophosphate; Cytidine triphosphate; Dihydroxyacetone phosphate; Glycerol 3-phosphate; Hydrogen Ion; LPA(18:0/0:0); NAD; NADH; PA(18:0/18:0); PG(18:0/18:0); PGP(18:0/18:0); Phosphate; Pyrophosphate; Stearoyl-CoA; Water

Description:
Cardiolipin (CL) is an important component of the inner mitochondrial membrane where it constitutes about 20% of the total lipid composition. It is essential for the optimal function of numerous enzymes that are involved in mitochondrial energy metabolism. (Wikipedia) Cardiolipin biosynthesis occurs mainly in the mitochondria, but there also exists an alternative synthesis route for CDP-diacylglycerol that takes place in the endoplasmic reticulum. This second route may supplement this pathway. All membrane-localized enzymes are coloured dark green in the image. First, dihydroxyacetone phosphate (or glycerone phosphate) from glycolysis is used by the cytosolic enzyme glycerol-3-phosphate dehydrogenase [NAD(+)] to synthesize sn-glycerol 3-phosphate. Second, the mitochondrial outer membrane enzyme glycerol-3-phosphate acyltransferase esterifies an acyl-group to the sn-1 position of sn-glycerol 3-phosphate to form 1-acyl-sn-glycerol 3-phosphate (lysophosphatidic acid or LPA). Third, the enzyme 1-acyl-sn-glycerol-3-phosphate acyltransferase converts LPA into phosphatidic acid (PA or 1,2-diacyl-sn-glycerol 3-phosphate) by esterifying an acyl-group to the sn-2 position of the glycerol backbone. PA is then transferred to the inner mitochondrial membrane to continue cardiolipin synthesis. Fourth, magnesium-dependent phosphatidate cytidylyltransferase catalyzes the conversion of PA into CDP-diacylglycerol. Fifth, CDP-diacylglycerol--glycerol-3-phosphate 3-phosphatidyltransferase synthesizes phosphatidylglycerophosphate (PGP). Sixth, phosphatidylglycerophosphatase and protein-tyrosine phosphatase dephosphorylates PGP to form phosphatidylglycerol (PG). Last, cardiolipin synthase catalyzes the synthesis of cardiolipin by transferring a phosphatidyl group from a second CDP-diacylglycerol to PG. It requires a divalent metal cation cofactor.